Porphyrin and chlorophyll metabolism in Porphyromonas gingivalis ATCC 33277
Subsystem of 431947.7 (emmamglass/Bacterial_Pathogens_GENRE_Database), a genome-scale metabolic model of Porphyromonas gingivalis ATCC 33277. It holds 41 reactions and 39 genes.
The model file names no subsystems; reactions are grouped by the subsystem or pathway that their identifiers have in BiGG, VMH, KEGG or MetaCyc, so a group may be only a fragment of its pathway.
Identifiers like pgn:PGN_1261 are KEGG genes, often of other species, which seem to stand in for this genome's matching genes.

1. ATP:cobinamide Cobeta-adenosyltransferase (rxn05029_c), EC 2.5.1.17
   Cobinamide + ATP ⇌ Triphosphate + Adenosyl cobinamide  (cytosol)
   Genes: pgn:PGN_1261 or pgn:PGN_1221

2. ATP:cob(I)yrinic acid-a,c-diamide Cobeta-adenosyltransferase (rxn03535_c), EC 2.5.1.17
   Cob(I)yrinate diamide + ATP ⇌ Adenosyl cobyrinate diamide + Triphosphate  (cytosol)
   Genes: pgn:PGN_1261 or pgn:PGN_1221

3. Atp:Cob(I)Alamin Co-Beta-Adenosyltransferase (rxn08194_c), EC 2.5.1.17
   Cbl + ATP ⇌ Calomide + Triphosphate  (cytosol)
   Genes: pgn:PGN_1261 or pgn:PGN_1221

4. Cobs (rxn19322_c), EC 2.7.8.26
   alpha-Ribazole + Adenosylcobinamide-GDP ⇌ H+ + GMP + Calomide  (cytosol)
   Genes: pgn:PGN_0737

5. adenosylcobyric acid synthase (glutamine-hydrolysing) (rxn03540_c), EC 6.3.5.10
   4 H2O + 4 ATP + 4 L-Glutamine + Adenosyl cobyrinate diamide ⇌ Adenosylcobyric acid + 4 ADP + 4 Phosphate + 4 L-Glutamate + 4 H+  (cytosol)
   Genes: pgn:PGN_1260

6. Glutamate--Trna Ligase (rxn32256_c), EC 6.1.1.17, 6.1.1.24
   tRNA-Glu + ATP + L-Glutamate ⇌ L-Glutamyl-tRNA-Glu + PPi + AMP + H+  (cytosol)
   Genes: pgn:PGN_0543

7. Cobyrinate:L-Glutamine Amido-Ligase (Adp-Forming) (rxn06979_c), EC 6.3.5.11
   Cobyrinate + 2 H2O + 2 ATP + 2 L-Glutamine ⇌ Cob(II)yrinate diamide + 2 ADP + 2 Phosphate + 2 L-Glutamate + 2 H+  (cytosol)
   Genes: pgn:PGN_1262

8. rxn06887 (rxn06887_c), EC 6.3.5.9
   Hydrogenobyrinate + 2 H2O + 2 ATP + 2 L-Glutamine ⇌ Hydrogenobyrinate diamide + 2 ADP + 2 Phosphate + 2 L-Glutamate + 2 H+  (cytosol)
   Genes: pgn:PGN_1262

9. Hydrogenobyrinic-Acid-A,C-Diamide:Cobalt Cobalt-Ligase (Adp-Forming) (rxn10476_c), EC 6.6.1.2
   H2O + ATP + Co2+ + Hydrogenobyrinate diamide ⇌ ADP + Phosphate + 5 H+ + Cob(II)yrinate diamide  (cytosol)
   Genes: pgn:PGN_0556

10. Adenosylcobinamide-Phosphate Synthase (rxn24142_c), EC 6.3.1.10
   (R)-1-Aminopropan-2-yl phosphate + Adenosylcobyric acid + ATP ⇌ Adenosyl cobinamide phosphate + ADP + Phosphate + H+  (cytosol)
   Genes: pgn:PGN_1258

11. rxn04413 (rxn04413_c), EC 2.7.1.156
   GTP + Adenosyl cobinamide ⇌ GDP + H+ + Adenosyl cobinamide phosphate  (cytosol)
   Genes: pgn:PGN_0735

12. Adenosyl cobinamide phosphate guanyltransferase (rxn03537_c), EC 2.7.7.62
   GTP + Adenosyl cobinamide phosphate ⇌ Adenosylcobinamide-GDP + PPi  (cytosol)
   Genes: pgn:PGN_0735

13. Adenosyl cobinamide kinase (rxn03536_c), EC 2.7.1.156
   Adenosyl cobinamide + ATP ⇌ Adenosyl cobinamide phosphate + ADP + H+  (cytosol)
   Genes: pgn:PGN_0735

14. adenosylcobyric acid:(R)-1-aminopropan-2-ol ligase (ADP-forming) (rxn05054_c), EC 6.3.1.10
   1-Aminopropan-2-ol + ATP + Adenosylcobyric acid ⇌ ADP + Phosphate + H+ + Adenosyl cobinamide  (cytosol)
   Genes: pgn:PGN_1258

15. adenosylcobinamide amidohydrolase (rxn03541_c), EC 3.5.1.90
   1-Aminopropan-2-ol + Adenosylcobyric acid ⇌ H2O + Adenosyl cobinamide  (cytosol)
   Genes: pcag:NCTC12856_00133

16. rxn11665 (rxn11665_c)
   Mg-Protoporphyrin IX 13-monomethyl ester + H2O + A ⇌ 13(1)-Hydroxy-Mg-protoporphyrin IX 13-monomethyl ester + AH2  (cytosol)
   Genes: mrub:DEO27_005940 or nko:Niako_4338 or dgg:DGI_2950

17. rxn11666 (rxn11666_c)
   13(1)-Hydroxy-Mg-protoporphyrin IX 13-monomethyl ester + A ⇌ 13(1)-Oxo-Mg-protoporphyrin IX 13-monomethyl ester + AH2  (cytosol)
   Genes: mrub:DEO27_005940 or nko:Niako_4338 or dgg:DGI_2950

18. rxn11667 (rxn11667_c)
   13(1)-Oxo-Mg-protoporphyrin IX 13-monomethyl ester + A ⇌ Divinylprotochlorophyllide + AH2  (cytosol)
   Genes: mrub:DEO27_005940 or nko:Niako_4338 or dgg:DGI_2950

19. rxn11593 (rxn11593_c)
   CoproporphyrinogenIII + 3 A ⇌ Coproporphyrin III + 3 AH2  (cytosol)
   Genes: pgn:PGN_0204

20. Coproporphyrinogen-Iii:S-Adenosyl-L-Methionine Oxidoreductase(Decarboxylating) (rxn32318_c), EC 1.3.98.3, 1.3.99.22
   CoproporphyrinogenIII + 2 S-Adenosyl-L-methionine ⇌ 2 L-Methionine + ProtoporphyrinogenIX + 2 5'-Deoxyadenosine + 2 CO2  (cytosol)
   Genes: pet:PEIBARAKI_5567 or buy:D8S85_13420

21. Protoporphyrinogen Oxidase (Ppox) (rxn31241_c), EC 1.3.3.4
   3 O2 + 2 ProtoporphyrinogenIX ⇌ 6 H2O + 2 Protoporphyrin  (cytosol)
   Genes: pgn:PGN_0204

22. Magnesium-protoporphyrin IX chelatase (rxn38539_c), EC 6.6.1.1
   Mg + Protoporphyrin + H2O + ATP ⇌ Mg-protoporphyrin IX + ADP + Phosphate + 3 H+  (cytosol)
   Genes: hlm:DV707_02860 or naj:B1756_11035 or paut:Pdca_14000 or mka:MK0192

23. FCLT (rxn30378_c), EC 4.99.1.1
   Protoporphyrin + Fe2+ ⇌ Heme + 2 H+  (cytosol)
   Genes: pgn:PGN_0240

24. Hydroxymethylbilane hydro-lyase(cyclizing) (rxn31104_c), EC 4.2.1.75
   Hydroxymethylbilane ⇌ UroporphyrinogenIII + H2O  (cytosol)
   Genes: pgi:PG_0202 or ial:IALB_0540

25. Uroporphyrinogen Methyltransferase (rxn35413_c), EC 2.1.1.107
   2 S-Adenosyl-L-methionine + UroporphyrinogenIII ⇌ 2 S-Adenosyl-homocysteine + H+ + Precorrin 2  (cytosol)
   Genes: cfi:Celf_1266

26. S-Adenosyl-L-Methionine:Cobalt-Precorrin-5B (C1)-Methyltransferase (rxn07587_c), EC 2.1.1.195
   Cobalt-precorrin 5B + S-Adenosyl-L-methionine ⇌ Cobalt-precorrin 6 + S-Adenosyl-homocysteine + H+  (cytosol)
   Genes: fpra:CG447_11805 or fpa:FPR_29210 or pgn:PGN_0315 or pth:PTH_0951

27. S-Adenosyl-L-methionine:precorrin-3B C17-methyltransferase (rxn03513_c), EC 2.1.1.131
   Precorrin 3B + S-Adenosyl-L-methionine ⇌ Precorrin 4 + S-Adenosyl-homocysteine + 2 H+  (cytosol)
   Genes: erz:ER308_09770

28. precorrin-3B C17-methyltransferase (rxn04047_c), EC 2.1.1.131
   Cobalt-precorrin 3 + S-Adenosyl-L-methionine ⇌ Cobalt-precorrin 4 + S-Adenosyl-homocysteine + H+  (cytosol)
   Genes: erz:ER308_09770

29. S-Adenosyl-L-Methionine:1-Precorrin-6Y C5,15-Methyltransferase (C-12-Decarboxylating) (rxn03491_c), EC 2.1.1.132
   Precorrin 6B + 2 S-Adenosyl-L-methionine ⇌ Precorrin 8 + CO2 + 2 S-Adenosyl-homocysteine + 2 H+  (cytosol)
   Genes: pgn:PGN_0317

30. S-adenosyl-L-methionine:precorrin-4 C11 methyltransferase (rxn03514_c), EC 2.1.1.133
   S-Adenosyl-L-methionine + Precorrin 4 ⇌ Precorrin 5 + S-Adenosyl-homocysteine + H+  (cytosol)
   Genes: mana:MAMMFC1_04004

31. Precorrin-4 C11-Methyltransferase (rxn30072_c), EC 2.1.1.133
   S-Adenosyl-L-methionine + Cobalt-precorrin 4 ⇌ S-Adenosyl-homocysteine + Cobalt-precorrin 5  (cytosol)
   Genes: mana:MAMMFC1_04004

32. S-Adenosyl-L-methionine:precorrin-4 C20-methyltransferase (rxn02775_c), EC 2.1.1.130
   S-Adenosyl-L-methionine + Precorrin 2 ⇌ Precorrin 3A + S-Adenosyl-homocysteine + H+  (cytosol)
   Genes: pgn:PGN_1490

33. S-adenosyl-L-methionine:cobalt-factor-II C20-methyltransferase (rxn14270_c), EC 2.1.1.151
   S-Adenosyl-L-methionine + Cobalt-precorrin 2 ⇌ Cobalt-factor III + S-Adenosyl-homocysteine + H+  (cytosol)
   Genes: pgn:PGN_1490

34. Cobalt-Precorrin5A Hydrolase (rxn30256_c), EC 3.7.1.12
   Cobalt-precorrin 5 + H2O ⇌ H+ + Acetaldehyde + Cobalt-precorrin 5B  (cytosol)
   Genes: erz:ER308_09770

35. S-Adenosyl-L-methionine:uroporphyrin-III C-methyltransferase (rxn02774_c), EC 1.3.1.76
   Precorrin 2 + NAD ⇌ Sirohydrochlorin + NADH + 2 H+  (cytosol)
   Genes: cfi:Celf_1266

36. Sirohydrochlorin Ferrochelatase (rxn28987_c), EC 4.99.1.4
   Sirohydrochlorin + Fe2+ ⇌ Siroheme + 2 H+  (cytosol)
   Genes: cfi:Celf_1266

37. Anaerobic Cobalt Chelatase (rxn37661_c), EC 4.99.1.3
   Co2+ + Sirohydrochlorin ⇌ Cobalt-precorrin 2 + 2 H+  (cytosol)
   Genes: pgn:PGN_0705

38. Ferroxidase, Iron Ii:Oxygen Oxidoreductase (rxn31826_c), EC 1.16.3.1
   4 Fe2+ + O2 + 4 H+ ⇌ 4 fe3 + 2 H2O  (cytosol)
   Genes: mik:FOE78_15645

39. L-threonine-O-3-phosphate carboxy-lyase (rxn04385_c), EC 4.1.1.81
   L-Threonine phosphate + H+ → CO2 + (R)-1-Aminopropan-2-yl phosphate  (cytosol)
   Genes: pgn:PGN_0010 or pgn:PGN_1259

40. CobT (rxn38087_c), EC 2.4.2.21
   Nicotinate ribonucleotide + Dimethylbenzimidazole ⇌ H+ + Niacin + alpha-Ribazole 5'-phosphate  (cytosol)
   Genes: pgn:PGN_0736

41. alpha-ribazole 5-phosphate phosphatase (rxn03150_c), EC 3.1.3.73
   alpha-Ribazole 5'-phosphate + H2O → alpha-Ribazole + Phosphate  (cytosol)
   Genes: pgn:PGN_0738 or pgn:PGN_1973

Genes: pgn:PGN_1261, pgn:PGN_1221, mrub:DEO27_005940, nko:Niako_4338, dgg:DGI_2950, pgn:PGN_0737, pet:PEIBARAKI_5567, buy:D8S85_13420, fpra:CG447_11805, fpa:FPR_29210, pgn:PGN_0315, pth:PTH_0951, pgi:PG_0202, ial:IALB_0540, pgn:PGN_0543, pgn:PGN_0738, pgn:PGN_1973, pgn:PGN_1258, mik:FOE78_15645, pgn:PGN_0010, pgn:PGN_1259, hlm:DV707_02860, naj:B1756_11035, paut:Pdca_14000, mka:MK0192, pgn:PGN_1260, cfi:Celf_1266, pcag:NCTC12856_00133, pgn:PGN_1262, erz:ER308_09770, pgn:PGN_0735, pgn:PGN_0240, pgn:PGN_0317, pgn:PGN_0736, pgn:PGN_0204, mana:MAMMFC1_04004, pgn:PGN_0705, pgn:PGN_0556, pgn:PGN_1490